One subsystem of target_model_Cluster19_t1pks (kaist-sbml/gem), a genome-scale metabolic model of an organism or community that the file does not name: 3 reactions and 3 genes.

1. primary-amine oxidase
   Hydrogen peroxide + Ammonium + 1-methylpyrrolinium <=> O2 + N-methylputrescinium(2+)  (cytoplasm)
   Genes: SAP1_RS11320

2. putrescine:putrescine 4-aminobutyltransferase (ammonia-forming)
   Ammonium + sym-homospermidinium(3+) <=> 2 Putrescine  (cytoplasm)
   Genes: SAP1_RS08935 or SAP1_RS09460

3. primary-amine oxidase
   H2O + 1,5-Diaminopentane + O2 <=> Ammonium + Hydrogen peroxide + 5-Aminopentanal  (cytoplasm)
   Genes: SAP1_RS11320

Genes: SAP1_RS11320, SAP1_RS08935, SAP1_RS09460

Subsystem: Tropane, piperidine and pyridine alkaloid biosynthesis